One subsystem of N2E2_metabolic_model_Dmed_v2_KBase_model (oerbilgin/sandbox), a genome-scale metabolic model of an organism or community that the file does not name: 4 reactions and 6 genes.
The model file names no subsystems; reactions are grouped by the subsystem or pathway that their identifiers have in BiGG, VMH, KEGG or MetaCyc, so a group may be only a fragment of its pathway.

1. thiosulfate:cyanide sulfurtranserase, EC 2.8.1.1
   HCN + H2S2O3 <-> H+ + Sulfite + Thiocyanate  (cytosol_0)
   Genes: N2E2_annotated_genome.CDS.10947

2. hydrogen-sulfide:NADP+ oxidoreductase, EC 1.8.1.2, 1.8.2.2
   3 H2O + 3 NADP + H2S <-> 3 NADPH + 3 H+ + Sulfite  (cytosol_0)
   Genes: N2E2_annotated_genome.CDS.3567

3. adenosine 3 5 bisphosphate sulfite oxidized thioredoxin oxidoreductase 3 phosphoadenosine 5 phosphosulfate forming, EC 1.8.4.8
   3-phosphoadenylylsulfate + trdrd -> Adenosine 3-5-bisphosphate + H+ + Sulfite + trdox  (cytosol_0)
   Genes: (N2E2_annotated_genome.CDS.7179) and (N2E2_annotated_genome.CDS.7179)

4. FMNH2-dependent monooxygenase (methanesulfonate), EC 1.14.14.34
   O2 + FMNH2 + methanesulfonate -> H2O + FMN + Formaldehyde + H+ + Sulfite  (cytosol_0)
   Genes: N2E2_annotated_genome.CDS.9057 or N2E2_annotated_genome.CDS.8331 or N2E2_annotated_genome.CDS.10631

Subsystem: Sulfur metabolism